# Fructose and mannose metabolism - Bradyrhizobium brasilense 5G1B
KEGG pathway baut00051
Organism: Bradyrhizobium brasilense 5G1B (Prokaryotes > Bacteria > Alphaproteobacteria > Bradyrhizobium)
Genes are placed on KEGG's reference pathway by orthology. The organism may not use every step.
Class: Metabolism > Carbohydrate metabolism

## GDP-Man biosynthesis, Fru-6P => GDP-Man (module M01000, complete in this genome)
1. D-Fructose 6-phosphate <=> D-Mannose 6-phosphate. D-Mannose 6-phosphate <=> D-Fructose 6-phosphate (R00772, EC 5.3.1.8). Catalysed by mannose-1-phosphate guanylyltransferase / mannose-6-phosphate isomerase: QA635_15905.
2. D-Mannose 6-phosphate <=> D-Mannose 1-phosphate (R01818, EC 5.4.2.8). Catalysed by phosphomannomutase / phosphoglucomutase: QA635_03515.
3. D-Mannose 1-phosphate => GDP-mannose. GTP + D-Mannose 1-phosphate <=> Diphosphate + GDP-mannose (R00885, EC 2.7.7.13). Catalysed by mannose-1-phosphate guanylyltransferase / mannose-6-phosphate isomerase: QA635_15905.

## GDP-D-Rha biosynthesis, GDP-Man => GDP-D-Rha (module M01018, complete in this genome)
1. GDP-mannose => GDP-4-dehydro-6-deoxy-D-mannose. GDP-mannose <=> GDP-4-dehydro-6-deoxy-D-mannose + H2O (R00888, EC 4.2.1.47). Catalysed by GDPmannose 4,6-dehydratase: gmd (QA635_15690), gmd (QA635_34920).
2. GDP-4-dehydro-6-deoxy-D-mannose <=> GDP-6-deoxy-D-mannose. GDP-6-deoxy-D-mannose + NAD+ <=> GDP-4-dehydro-6-deoxy-D-mannose + NADH + H+ (R03397, EC 1.1.1.281). Catalysed by GDP-4-dehydro-6-deoxy-D-mannose reductase: QA635_39080. Alternatively: GDP-6-deoxy-D-mannose + NADP+ <=> GDP-4-dehydro-6-deoxy-D-mannose + NADPH + H+ (R03399, EC 1.1.1.281). Catalysed by GDP-4-dehydro-6-deoxy-D-mannose reductase: QA635_39080.

## Further reactions
* GDP-4-dehydro-6-deoxy-D-mannose => GDP-L-fucose. GDP-L-fucose + NADP+ <=> GDP-4-dehydro-6-deoxy-D-mannose + NADPH + H+ (R05692, EC 1.1.1.271). Catalysed by GDP-L-fucose synthase: QA635_15695, QA635_34925.
* D-Fructose => D-Fructose 6-phosphate. ATP + D-Fructose <=> ADP + D-Fructose 6-phosphate (R00760, EC 2.7.1.4). Catalysed by fructokinase: QA635_11220.
* D-Fructose 6-phosphate => D-Fructose 1,6-bisphosphate. ATP + D-Fructose 6-phosphate <=> ADP + D-Fructose 1,6-bisphosphate (R00756, EC 2.7.1.11). Catalysed by ATP-dependent phosphofructokinase / diphosphate-dependent phosphofructokinase: QA635_29995.
* D-Fructose 1,6-bisphosphate => D-Fructose 6-phosphate. D-Fructose 1,6-bisphosphate + H2O <=> D-Fructose 6-phosphate + Orthophosphate (R00762, EC 3.1.3.11). Catalysed by fructose 1,6-bisphosphate aldolase/phosphatase: QA635_29990; fructose-1,6-bisphosphatase I: QA635_27195; fructose-1,6-bisphosphatase II / sedoheptulose-1,7-bisphosphatase: glpX (QA635_23270).
* D-Fructose 6-phosphate <=> D-Fructose 1,6-bisphosphate. Diphosphate + D-Fructose 6-phosphate <=> Orthophosphate + D-Fructose 1,6-bisphosphate (R00764, EC 2.7.1.90). Catalysed by ATP-dependent phosphofructokinase / diphosphate-dependent phosphofructokinase: QA635_29995.
* D-Fructose 1,6-bisphosphate <=> D-Glyceraldehyde 3-phosphate. D-Fructose 1,6-bisphosphate <=> Glycerone phosphate + D-Glyceraldehyde 3-phosphate (R01068, EC 4.1.2.13). Catalysed by fructose 1,6-bisphosphate aldolase/phosphatase: QA635_29990; fructose-bisphosphate aldolase, class I: QA635_37395; fructose-bisphosphate aldolase, class II: fba (QA635_27180), fba (QA635_37390).
* D-Glyceraldehyde 3-phosphate <=> Glycerone phosphate (R01015, EC 5.3.1.1). Catalysed by triosephosphate isomerase (TIM): tpiA (QA635_21350).
* D-Fructose 1-phosphate <=> Glycerone phosphate + D-Glyceraldehyde (R02568, EC 4.1.2.13). Catalysed by fructose 1,6-bisphosphate aldolase/phosphatase: QA635_29990; fructose-bisphosphate aldolase, class I: QA635_37395; fructose-bisphosphate aldolase, class II: fba.
* D-Mannose => D-Mannose 6-phosphate. Protein N(pi)-phospho-L-histidine + D-Mannose <=> Protein histidine + D-Mannose 6-phosphate (R02630, EC 2.7.1.191). Catalysed by mannose PTS system EIIA component: QA635_04565.
* GDP-mannose => GDP-D-mannuronate. GDP-mannose + H2O + 2 NAD+ <=> GDP-D-mannuronate + 2 NADH + 2 H+ (R00880, EC 1.1.1.132). Catalysed by GDP-mannose 6-dehydrogenase: QA635_27835.
* 2-Dehydro-3-deoxy-L-rhamnonate => 2,4-Diketo-3-deoxy-L-fuconate. 2-Dehydro-3-deoxy-L-rhamnonate + NAD+ <=> 2,4-Diketo-3-deoxy-L-fuconate + NADH + H+ (R11339, EC 1.1.1.401). Catalysed by 2-dehydro-3-deoxy-L-rhamnonate dehydrogenase (NAD+): QA635_25450.
* 2,4-Diketo-3-deoxy-L-fuconate => (S)-Lactate. 2,4-Diketo-3-deoxy-L-fuconate + H2O <=> (S)-Lactate + Pyruvate (R10691, EC 3.7.1.26). Catalysed by 2,4-didehydro-3-deoxy-L-rhamnonate hydrolase: QA635_06125.
* D-Sorbitol <=> D-Fructose. D-Sorbitol + NAD+ <=> D-Fructose + NADH + H+ (R00875, EC 1.1.1.14, 1.1.1.-). Catalysed by L-iditol 2-dehydrogenase: QA635_15285; galactitol 2-dehydrogenase / sorbitol dehydrogenase: QA635_11210.
* L-Fuculose 1-phosphate => (S)-Lactaldehyde + Glycerone phosphate. L-Fuculose 1-phosphate <=> Glycerone phosphate + (S)-Lactaldehyde (R02262, EC 4.1.2.17). Catalysed by L-fuculose-phosphate aldolase: QA635_12230.
* L-Fucose => L-Fucono-1,5-lactone. L-Fucose + NAD+ <=> L-Fucono-1,5-lactone + NADH + H+ (R08926, EC 1.1.1.122). Catalysed by D-threo-aldose 1-dehydrogenase: QA635_09585.
* L-Fucono-1,5-lactone => L-Fuconate. L-Fucono-1,5-lactone + H2O <=> L-Fuconate (R10689, EC 3.1.1.120). Catalysed by L-fucono-1,5-lactonase: QA635_09590.
* 2-Dehydro-3-deoxy-L-fuconate => 2,4-Diketo-3-deoxy-L-fuconate. 2-Dehydro-3-deoxy-L-fuconate + NAD+ <=> 2,4-Diketo-3-deoxy-L-fuconate + NADH + H+ (R10690, EC 1.1.1.434). Catalysed by 2-dehydro-3-deoxy-L-fuconate 4-dehydrogenase: QA635_25445.
* alpha-L-Fucopyranose <=> beta-L-Fucopyranose (R10764, EC 5.1.3.29). Catalysed by L-fucose mutarotase: QA635_31405.

## Compounds on the reference map, across all species
D-Fructose 6-phosphate; D-Fructose; GDP-mannose; Glycerone phosphate; D-Glyceraldehyde 3-phosphate; D-Mannose; (S)-Lactate; L-Sorbose; alpha-D-Glucose; D-Mannose 6-phosphate; GDP-L-fucose; D-Fructose 1,6-bisphosphate; Mannitol; (S)-Lactaldehyde; Mannan; L-Rhamnose; D-Glyceraldehyde; D-Mannose 1-phosphate; D-Mannitol 1-phosphate; beta-D-Fructose 2,6-bisphosphate; D-Sorbitol; L-Rhamnulose; GDP-D-mannuronate; L-Fucose; D-Fructose 1-phosphate; Sorbitol 6-phosphate; L-Fuculose 1-phosphate; L-Rhamnulose 1-phosphate; GDP-4-dehydro-6-deoxy-D-mannose; Fructan; D-Allose; L-Fuconate; L-Fuculose; (Alginate)n; L-Rhamnonate; L-Rhamnofuranose; 1,4-beta-D-Mannan; Sorbose 1-phosphate; D-Allose 6-phosphate; GDP-6-deoxy-D-talose; L-Fucose 1-phosphate; L-Rhamnono-1,4-lactone; GDP-6-deoxy-D-mannose; beta-D-Fructose 2-phosphate; 2-Dehydro-3-deoxy-L-fuconate; 2-Dehydro-3-deoxy-L-rhamnonate; (beta-D-Mannuronate)n; Oligouronide with 4-deoxy-alpha-L-erythro-hex-4-enopyranuronosyl group; ADP-mannose; 2-(alpha-D-Mannosyl)-3-phosphoglycerate; 2-O-(alpha-D-Mannosyl)-D-glycerate; L-Fucono-1,5-lactone; D-Allulose 6-phosphate; 2,4-Diketo-3-deoxy-L-fuconate; beta-L-Fucopyranose

## Modules complete in this genome
* GDP-L-Fuc biosynthesis, GDP-Man => GDP-L-Fuc (M01016)
* GDP-Man biosynthesis, Fru-6P => GDP-Man (M01000)
* GDP-D-Rha biosynthesis, GDP-Man => GDP-D-Rha (M01018)

## Related pathways
* Glycolysis / Gluconeogenesis; Galactose metabolism; Ascorbate and aldarate metabolism; Amino sugar and nucleotide sugar metabolism; Pyruvate metabolism
